Thiamine metabolism - Gluconobacter oxydans DSM 3504
KEGG pathway goy00730
Organism: Gluconobacter oxydans DSM 3504 (Prokaryotes > Bacteria > Alphaproteobacteria > Gluconobacter)
The steps and any description are KEGG's general ones. This genome's genes are matched to them by orthology.
Class: Metabolism > Metabolism of cofactors and vitamins

[Reactions]
- 4-Amino-5-hydroxymethyl-2-methylpyrimidine diphosphate + 2-(2-Carboxy-4-methylthiazol-5-yl)ethyl phosphate => Thiamin monophosphate. 4-Amino-5-hydroxymethyl-2-methylpyrimidine diphosphate + 2-(2-Carboxy-4-methylthiazol-5-yl)ethyl phosphate <=> Thiamin monophosphate + Diphosphate + CO2 (R10712, EC 2.5.1.3). Catalysed by thiamine-phosphate pyrophosphorylase: GLS_c02520, thiE (GLS_c00090).
- Thiamin monophosphate => Thiamin diphosphate. ATP + Thiamin monophosphate <=> ADP + Thiamin diphosphate (R00617, EC 2.7.4.16). Catalysed by thiamine-monophosphate kinase: thiL (GLS_c25160).
- 4-Amino-5-hydroxymethyl-2-methylpyrimidine diphosphate + 4-Methyl-5-(2-phosphooxyethyl)thiazole => Thiamin monophosphate. 4-Amino-5-hydroxymethyl-2-methylpyrimidine diphosphate + 4-Methyl-5-(2-phosphooxyethyl)thiazole <=> Diphosphate + Thiamin monophosphate (R03223, EC 2.5.1.3). Catalysed by thiamine-phosphate pyrophosphorylase: GLS_c02520, thiE.
- Thiamin diphosphate => Thiamin triphosphate. Thiamin diphosphate + ADP <=> Thiamin triphosphate + AMP (R11319, EC 2.7.4.3). Catalysed by adenylate kinase: adk (GLS_c03790).
- D-Glyceraldehyde 3-phosphate + Pyruvate => 1-Deoxy-D-xylulose 5-phosphate. Pyruvate + D-Glyceraldehyde 3-phosphate <=> 1-Deoxy-D-xylulose 5-phosphate + CO2 (R05636, EC 2.2.1.7). Catalysed by 1-deoxy-D-xylulose-5-phosphate synthase: dxs (GLS_c02740).
- [Enzyme]-cysteine + L-Cysteine => [Enzyme]-S-sulfanylcysteine. [Enzyme]-cysteine + L-Cysteine <=> [Enzyme]-S-sulfanylcysteine + L-Alanine (R07460, EC 2.8.1.7). Catalysed by cysteine desulfurase: nifS (GLS_c15000), iscS (GLS_c15010).
